# Glyoxylate and dicarboxylate metabolism - Escherichia coli O150:H5 SE15 (commensal)
KEGG pathway ese00630
Organism: Escherichia coli O150:H5 SE15 (commensal) (Prokaryotes > Bacteria > Enterobacteria > Escherichia)
The steps and any description are KEGG's general ones. This genome's genes are matched to them by orthology.
Class: Metabolism > Carbohydrate metabolism

Glyoxylate cycle (module M00012, complete in this genome)
(1) Acetyl-CoA + Oxaloacetate <=> Citrate. Citrate + CoA <=> Acetyl-CoA + H2O + Oxaloacetate (R00351, EC 2.3.3.1). Catalysed by citrate synthase: ECSF_0653.
(2) Citrate <=> cis-Aconitate. Citrate <=> cis-Aconitate + H2O (R01325, EC 4.2.1.3). Catalysed by aconitate hydratase: ECSF_0697, ECSF_1258; aconitate hydratase 2 / 2-methylisocitrate dehydratase: ECSF_0131.
(3) cis-Aconitate <=> Isocitrate. Isocitrate <=> cis-Aconitate + H2O (R01900, EC 4.2.1.3). Catalysed by aconitate hydratase: ECSF_0697, ECSF_1258; aconitate hydratase 2 / 2-methylisocitrate dehydratase: ECSF_0131.
(4) Isocitrate => Glyoxylate. Isocitrate <=> Succinate + Glyoxylate (R00479, EC 4.1.3.1). Catalysed by isocitrate/methylisocitrate lyase: ECSF_3865.
(5) Acetyl-CoA + Glyoxylate <=> (S)-Malate. (S)-Malate + CoA <=> Acetyl-CoA + H2O + Glyoxylate (R00472, EC 2.3.3.9). Catalysed by malate synthase: ECSF_3864, ECSF_2799.
(6) (S)-Malate <=> Oxaloacetate. (S)-Malate + NAD+ <=> Oxaloacetate + NADH + H+ (R00342, EC 1.1.1.37). Catalysed by malate dehydrogenase: ECSF_3060.

Further reactions
* Acetyl-CoA => Acetoacetyl-CoA. 2 Acetyl-CoA <=> CoA + Acetoacetyl-CoA (R00238, EC 2.3.1.9). Catalysed by acetyl-CoA C-acetyltransferase: ECSF_2659, ECSF_2106.
* (R)-Methylmalonyl-CoA <=> Succinyl-CoA (R00833, EC 5.4.99.2). Catalysed by methylmalonyl-CoA mutase: ECSF_2710.
* 2-Phosphoglycolate => Glycolate. 2-Phosphoglycolate + H2O <=> Glycolate + Orthophosphate (R01334, EC 3.1.3.18). Catalysed by phosphoglycolate phosphatase: ECSF_3206.
* Glycolate + Oxygen <=> Glyoxylate + Hydrogen peroxide (R00475, EC 1.1.3.15). Catalysed by glycolate dehydrogenase FAD-linked subunit: ECSF_2803; glycolate dehydrogenase FAD-binding subunit: ECSF_2802; glycolate dehydrogenase iron-sulfur subunit: ECSF_2801.
* Hydrogen peroxide => Oxygen. 2 Hydrogen peroxide <=> Oxygen + 2 H2O (R00009, EC 1.11.1.6). Catalysed by catalase: ECSF_1593.
* Glycine => L-Serine. 5,10-Methylenetetrahydrofolate + Glycine + H2O <=> Tetrahydrofolate + L-Serine (R00945, EC 2.1.2.1). Catalysed by glycine hydroxymethyltransferase: ECSF_2389.
* Hydroxypyruvate => D-Glycerate. D-Glycerate + NAD+ <=> Hydroxypyruvate + NADH + H+ (R01388, EC 1.1.1.81). Catalysed by glyoxylate/hydroxypyruvate/2-ketogluconate reductase: ECSF_3388; glyoxylate/hydroxypyruvate reductase: ECSF_0932.
* Hydroxypyruvate => D-Glycerate. D-Glycerate + NADP+ <=> Hydroxypyruvate + NADPH + H+ (R01392, EC 1.1.1.79, 1.1.1.81). Catalysed by glyoxylate/hydroxypyruvate/2-ketogluconate reductase: ECSF_3388; glyoxylate/hydroxypyruvate reductase: ECSF_0932.
* Glycine => Ammonia. Glycine + Tetrahydrofolate + NAD+ <=> 5,10-Methylenetetrahydrofolate + Ammonia + CO2 + NADH + H+ (R01221, EC 1.4.1.27). Catalysed by glycine cleavage system P protein (glycine dehydrogenase): ECSF_2697; dihydrolipoyl dehydrogenase: ECSF_0129, ECSF_3918; glycine cleavage system T protein (aminomethyltransferase): ECSF_2699; glycine cleavage system H protein: ECSF_2698.
* Glyoxylate => 2-Hydroxy-3-oxopropanoate. 2 Glyoxylate <=> 2-Hydroxy-3-oxopropanoate + CO2 (R00013, EC 4.1.1.47). Catalysed by tartronate-semialdehyde synthase: ECSF_0470.
* Formate <=> CO2. Formate + NAD+ <=> H+ + CO2 + NADH (R00519, EC 1.17.1.9). Catalysed by formate dehydrogenase major subunit: ECSF_3751, ECSF_3752; formate dehydrogenase iron-sulfur subunit: ECSF_3750; formate dehydrogenase subunit gamma: ECSF_3749.
* Oxalyl-CoA => Formyl-CoA. Oxalyl-CoA <=> Formyl-CoA + CO2 (R01908, EC 4.1.1.8). Catalysed by oxalyl-CoA decarboxylase: ECSF_2243.
* Formyl-CoA => Oxalyl-CoA + Formate. Formyl-CoA + Oxalate <=> Formate + Oxalyl-CoA (R07290, EC 2.8.3.16). Catalysed by formyl-CoA transferase: ECSF_2244.
* Glycolaldehyde <=> Glycolate. Glycolaldehyde + NAD+ + H2O <=> Glycolate + NADH + H+ (R01333, EC 1.2.1.21). Catalysed by lactaldehyde dehydrogenase / glycolaldehyde dehydrogenase: ECSF_1343.
* Glycolate <=> Glyoxylate. Glycolate + NADP+ <=> Glyoxylate + NADPH + H+ (R00465, EC 1.1.1.79). Catalysed by glyoxylate/hydroxypyruvate/2-ketogluconate reductase: ECSF_3388; glyoxylate/hydroxypyruvate reductase: ECSF_0932.
* Glycolate => Glyoxylate. Glycolate + Acceptor <=> Glyoxylate + Reduced acceptor (R00476, EC 1.1.99.14). Catalysed by glycolate dehydrogenase FAD-linked subunit: ECSF_2803; glycolate dehydrogenase FAD-binding subunit: ECSF_2802; glycolate dehydrogenase iron-sulfur subunit: ECSF_2801.
* L-Glutamate => L-Glutamine. ATP + L-Glutamate + Ammonia <=> ADP + Orthophosphate + L-Glutamine (R00253, EC 6.3.1.2). Catalysed by glutamine synthetase: ECSF_3723.
* Hydroxypyruvate <=> 2-Hydroxy-3-oxopropanoate (R01394, EC 5.3.1.22). Catalysed by hydroxypyruvate isomerase: ECSF_0471.
* D-Glycerate <=> 2-Hydroxy-3-oxopropanoate. D-Glycerate + NAD+ <=> 2-Hydroxy-3-oxopropanoate + NADH + H+ (R01745, EC 1.1.1.60). Catalysed by 2-hydroxy-3-oxopropionate reductase: ECSF_2961, ECSF_0472.
* D-Glycerate <=> 2-Hydroxy-3-oxopropanoate. D-Glycerate + NADP+ <=> 2-Hydroxy-3-oxopropanoate + NADPH + H+ (R01747, EC 1.1.1.60). Catalysed by 2-hydroxy-3-oxopropionate reductase: ECSF_2961, ECSF_0472.
* D-Glycerate => 2-Phospho-D-glycerate. D-Glycerate + ATP <=> 2-Phospho-D-glycerate + ADP (R08572, EC 2.7.1.165). Catalysed by glycerate 2-kinase: ECSF_0476, ECSF_2960.
* Acetate => Acetyl-CoA. ATP + Acetate + CoA <=> AMP + Diphosphate + Acetyl-CoA (R00235, EC 6.2.1.1). Catalysed by acetyl-CoA synthetase: ECSF_3942.
* (R,R)-Tartaric acid <=> Oxaloacetate. (R,R)-Tartaric acid <=> Oxaloacetate + H2O (R00339, EC 4.2.1.32). Catalysed by L(+)-tartrate dehydratase alpha subunit: ECSF_2905; L(+)-tartrate dehydratase beta subunit: ECSF_2906.
* 4-Hydroxy-2-oxoglutarate <=> Pyruvate + Glyoxylate (R00470, EC 4.1.3.42). Catalysed by 2-dehydro-3-deoxyphosphogluconate aldolase / (4S)-4-hydroxy-2-oxoglutarate aldolase: ECSF_1708.
* N-Formylderivatives => Formate. 10-Formyltetrahydrofolate + H2O <=> Formate + Tetrahydrofolate (R00944, EC 3.5.1.10). Catalysed by formyltetrahydrofolate deformylase: ECSF_1213.
* Ethylene glycol <=> Glycolaldehyde. Ethylene glycol + NAD+ <=> Glycolaldehyde + NADH + H+ (R01781, EC 1.1.1.77). Catalysed by lactaldehyde reductase: ECSF_2590.

Modules complete in this genome
* Glyoxylate cycle (M00012)
* Glycine cleavage system (M00621)
